One subsystem of new_model_v2 (LewisLabUCSD/celegans_reconciliation), a genome-scale metabolic model of an organism or community that the file does not name: 5 reactions and 3 genes.

- ATP + L-Aspartate + 5-amino-1-(5-phospho-D-ribosyl)imidazole-4-carboxylate → ADP + 2 H+ + Phosphate + (S)-2-[5-Amino-1-(5-phospho-D-ribosyl)imidazole-4-carboxamido]succinate in the cytosol. Phosphoribosylaminoimidazole-succinocarboxamide synthetase (EC 6.3.2.6), encoded by B0286.3. proteins: B0286.3
- (S)-2-[5-Amino-1-(5-phospho-D-ribosyl)imidazole-4-carboxamido]succinate ⇌ Fumarate + 5-Amino-1-(5-Phospho-D-ribosyl)imidazole-4-carboxamide in the cytosol. Adenylosuccinate lyase (EC 4.3.2.2), encoded by R06C7.5. proteins: MONOMER909-4405
- 10-Formyltetrahydrofolate + 5-Amino-1-(5-Phospho-D-ribosyl)imidazole-4-carboxamide ⇌ 5,6,7,8-Tetrahydrofolate + 5-Formamido-1-(5-phospho-D-ribosyl)imidazole-4-carboxamide in the cytosol. Phosphoribosylaminoimidazolecarboxamide formyltransferase (EC 2.1.2.3), encoded by C55F2.1. proteins: MONOMER909-2158
- H2O + IMP ⇌ 5-Formamido-1-(5-phospho-D-ribosyl)imidazole-4-carboxamide in the cytosol. IMP cyclohydrolase (EC 3.5.4.10), encoded by C55F2.1. proteins: MONOMER909-2158
- 2 H+ + 5-amino-1-(5-phospho-D-ribosyl)imidazole-4-carboxylate ⇌ CO2 + 5-amino-1-(5-phospho-D-ribosyl)imidazole in the cytosol. Phosphoribosylaminoimidazole carboxylase (EC 4.1.1.21), encoded by B0286.3. proteins: B0286.3

Genes: R06C7.5, B0286.3, C55F2.1

Subsystem: purine metabolism, inosine-5'-phosphate biosynthesis II